L_lactis_NZ9000 (DriesClose/Validation-PaRMMoSaHN): fatty acid alpha-oxidation I (plants)
Organism: an organism or community that the file does not name
24 reactions and 1 gene.

1. 2,5-dioxopentanoate:NADP+ 5-oxidoreductase (rxn00196_c0), EC 1.2.1.3, 1.1.1.70
   H2O + NADP + 2,5-Dioxopentanoate <-> 2 H+ + 2-Oxoglutarate + NADPH  (cytosol)
   Genes: KDHFCO_12640

2. Acetaldehyde:NAD+ oxidoreductase (rxn00506_c0), EC 1.2.1.3, 1.1.1.70
   H2O + NAD + Acetaldehyde -> 2 H+ + NADH + Acetate  (cytosol)
   Genes: KDHFCO_12640

3. 3-aminopropanal:NAD+ oxidoreductase (rxn00653_c0), EC 1.2.1.3, 1.1.1.70
   2 H+ + NADH + beta-Alanine <-> H2O + NAD + 3-Aminopropanal  (cytosol)
   Genes: KDHFCO_12640

4. D-Glyceraldehyde:NAD+ oxidoreductase (rxn01286_c0), EC 1.2.1.3, 1.1.1.70
   H2O + NAD + D-Glyceraldehyde -> 2 H+ + NADH + Glycerate  (cytosol)
   Genes: KDHFCO_12640

5. 4-Aminobutyraldehyde:NAD+ oxidoreductase (rxn01459_c0), EC 1.2.1.3, 1.1.1.70
   H2O + NADP + 4-Aminobutanal -> 2 H+ + NADPH + GABA  (cytosol)
   Genes: KDHFCO_12640

6. 4-aminobutanal:NAD+ 1-oxidoreductase (rxn01851_c0), EC 1.2.1.3, 1.1.1.70
   H2O + NAD + 4-Aminobutanal -> 2 H+ + NADH + GABA  (cytosol)
   Genes: KDHFCO_12640

7. Indole-3-acetaldehyde:NAD+ oxidoreductase (rxn01937_c0), EC 1.2.1.3, 1.1.1.70
   H2O + NAD + Indoleacetaldehyde <-> 2 H+ + NADH + Indoleacetate  (cytosol)
   Genes: KDHFCO_12640

8. 2-Propyn-1-al:NAD+ oxidoreductase (rxn02106_c0), EC 1.2.1.3, 1.1.1.70
   H2O + NAD + 2-Propyn-1-al <-> 2 H+ + NADH + Propynoate  (cytosol)
   Genes: KDHFCO_12640

9. D-Glucuronolactone:NAD+ oxidoreductase (rxn02122_c0), EC 1.2.1.3, 1.1.1.70
   2 H2O + NAD + Glucurone -> 3 H+ + NADH + D-Glucarate  (cytosol)
   Genes: KDHFCO_12640

10. 4-Trimethylammoniobutanal:NAD+ 1-oxidoreductase (rxn02350_c0), EC 1.2.1.3, 1.1.1.70
   H2O + NAD + 4-Trimethylammoniobutanal <-> 2 H+ + NADH + gamma-butyrobetaine  (cytosol)
   Genes: KDHFCO_12640

11. 3,4-Dihydroxyphenylacetaldehyde:NAD+ oxidoreductase (rxn02364_c0), EC 1.2.1.3, 1.1.1.70
   H2O + NAD + Protocatechuatealdehyde <-> 2 H+ + NADH + Homoprotocatechuate  (cytosol)
   Genes: KDHFCO_12640

12. (S)-Methylmalonate semialdehyde:NAD+ oxidoreductase (rxn02729_c0), EC 1.2.1.3, 1.1.1.70
   H2O + NAD + 3-Oxo-2-methylpropanoate <-> 2 H+ + NADH + Methylmalonate  (cytosol)
   Genes: KDHFCO_12640

13. Imidazole acetaldehyde:NAD+ oxidoreductase (rxn02853_c0), EC 1.2.1.3, 1.1.1.70
   H2O + NAD + Imidazole acetaldehyde <-> 2 H+ + NADH + 4-Imidazoleacetate  (cytosol)
   Genes: KDHFCO_12640

14. 3alpha,7alpha-Dihydroxy-5beta-cholestan-26-al:NAD+ oxidoreductase (rxn03106_c0), EC 1.2.1.3, 1.1.1.70
   H2O + NAD + 3alpha,7alpha-Dihydroxy-5beta-cholestan-26-al <-> 2 H+ + NADH + 3alpha,7alpha-Dihydroxy-5beta-cholestanate  (cytosol)
   Genes: KDHFCO_12640

15. 3,4-Dihydroxymandelaldehyde:NAD+ oxidoreductase (rxn03335_c0), EC 1.2.1.3, 1.1.1.70
   H2O + NAD + 3,4-Dihydroxymandelaldehyde <-> 2 H+ + NADH + Dihydroxymandelic acid  (cytosol)
   Genes: KDHFCO_12640

16. 3-Methoxy-4-hydroxyphenylglycolaldehyde:NAD+ oxidoreductase (rxn03343_c0), EC 1.2.1.3, 1.1.1.70
   H2O + NAD + 3-Methoxy-4-hydroxyphenylglycolaldehyde <-> 2 H+ + NADH + Vanillylmandelic acid  (cytosol)
   Genes: KDHFCO_12640

17. 5-Hydroxyindoleacetaldehyde:NAD+ oxidoreductase (rxn03354_c0), EC 1.2.1.3, 1.1.1.70
   H2O + NAD + 5-Hydroxyindoleacetaldehyde <-> 2 H+ + NADH + 5-Hydroxyindoleacetate  (cytosol)
   Genes: KDHFCO_12640

18. N4-Acetylaminobutanal:NAD+ oxidoreductase (rxn03423_c0), EC 1.2.1.3, 1.1.1.70
   H2O + NAD + N4-Acetylaminobutanal <-> 2 H+ + NADH + 4-Acetamidobutanoate  (cytosol)
   Genes: KDHFCO_12640

19. Chloroacetaldehyde:NAD+ oxidoreductase (rxn03598_c0), EC 1.2.1.3, 1.1.1.70
   H2O + NAD + 2-Chloroethanal <-> 2 H+ + NADH + Chloroacetic acid  (cytosol)
   Genes: KDHFCO_12640

20. Aldehyde:NAD+ oxidoreductase (rxn04234_c0), EC 1.2.1.3, 1.1.1.70
   H2O + NAD + Perillaldehyde <-> 2 H+ + NADH + Perillic acid  (cytosol)
   Genes: KDHFCO_12640

21. 1-octanal dehydrogenase (NAD+) (rxn09975_c0), EC 1.2.1.3, 1.1.1.70
   H2O + NAD + octanal <-> 2 H+ + NADH + octanoate  (cytosol)
   Genes: KDHFCO_12640

22. fatty aldehyde dehydrogenase (rxn19124_c0), EC 1.2.1.3, 1.1.1.70
   H2O + NAD + 1-Octanal <-> 2 H+ + NADH + octanoate  (cytosol)
   Genes: KDHFCO_12640

23. 3-Butyn-1-al:NAD+ oxidoreductase (rxn33160_c0), EC 1.2.1.3, 1.1.1.70
   H2O + NAD + 3-Butyn-1-al <-> 2 H+ + NADH + 3-Butynoate  (cytosol)
   Genes: KDHFCO_12640

24. ALDEHYDE DEHYDROGENASE (rxn38862_c0), EC 1.2.1.3, 1.1.1.70
   H2O + NAD + 2-Oxopropanal -> 2 H+ + Pyruvate + NADH  (cytosol)
   Genes: KDHFCO_12640